Glycerophospholipid metabolism in Staphylococcus aureus M0586 (part 2 of 2)
Subsystem of AGORA2 Staphylococcus aureus M0586, a genome-scale metabolic model of Staphylococcus aureus M0586, version 2.01. It holds 160 reactions and 22 genes.

reaction | equation | compartment | EC | gene rule | PMID
PGSAI14: isotetradecanoyl-CDPdiacylglycerolsn-glycerol-3-phosphate 3-phosphatidyltransferase | CDP-1,2-diisotetradecanoylglycerol (12-methyl-tridecanoyl, iso-C14) + Glycerol 3-phosphate -> CMP + proton + Phosphatidylglycerophosphate (12-methyltridecanoyl, iso-C14) | cytosol | 2.7.8.5 | UIO_RS13720 | -
G3PATI15: isopentadecanoyl-glycerol-3-phosphate O-acyltransferase | Glycerol 3-phosphate + proton + fa3coa,Iso-C15:0 CoA Isopentadecanoyl-CoA -> 1-isopentadecanoyl-sn-glycerol 3-phosphate (13-methyl-tetradecanoyl, iso-C15) + Coenzyme A | cytosol | 2.3.1.15 | UIO_RS14070 and UIO_RS13170 | -
ACOAAGPATI15: isopentadecanoyl-1-acylglycerol-3-phosphate O-acyltransferase | 1-isopentadecanoyl-sn-glycerol 3-phosphate (13-methyl-tetradecanoyl, iso-C15) + fa3coa,Iso-C15:0 CoA Isopentadecanoyl-CoA -> Coenzyme A + proton + 1,2-diisopentadecanoyl-sn-glycerol 3-phosphate (13-methyl-tetradecanoyl, iso-C15) | cytosol | 2.3.1.51 | UIO_RS16125 | -
DASYNI15: isopentadecanoyl-phosphatidate cytidylyltransferase | CTP + proton + 1,2-diisopentadecanoyl-sn-glycerol 3-phosphate (13-methyl-tetradecanoyl, iso-C15) -> CDP-1,2-diisopentadecanoylglycerol (13-methyl-tetradecanoyl, iso-C15) + Diphosphate | cytosol | 2.7.7.41 | UIO_RS13610 | -
PGSAI15: isopentadecanoyl-CDPdiacylglycerolsn-glycerol-3-phosphate 3-phosphatidyltransferase | CDP-1,2-diisopentadecanoylglycerol (13-methyl-tetradecanoyl, iso-C15) + Glycerol 3-phosphate -> CMP + proton + Phosphatidylglycerophosphate (13-methyltetradecanoyl, iso-C15) | cytosol | 2.7.8.5 | UIO_RS13720 | -
G3PATI16: isohexadecanoyl-glycerol-3-phosphate O-acyltransferase | Glycerol 3-phosphate + proton + fa6coa,Iso-C16:0 CoA Isohexadecanoyl-CoA -> 1-isohexadecanoyl-sn-glycerol 3-phosphate (14-methyl-pentadecanoyl, iso-C16) + Coenzyme A | cytosol | 2.3.1.15 | UIO_RS14070 and UIO_RS13170 | -
ACOAAGPATI16: isohexadecanoyl-1-acylglycerol-3-phosphate O-acyltransferase | 1-isohexadecanoyl-sn-glycerol 3-phosphate (14-methyl-pentadecanoyl, iso-C16) + fa6coa,Iso-C16:0 CoA Isohexadecanoyl-CoA -> Coenzyme A + proton + 1,2-diisohexadecanoyl-sn-glycerol 3-phosphate (14-methyl-pentadecanoyl, iso-C16) | cytosol | 2.3.1.51 | UIO_RS16125 | -
DASYNI16: isohexadecanoyl-phosphatidate cytidylyltransferase | CTP + proton + 1,2-diisohexadecanoyl-sn-glycerol 3-phosphate (14-methyl-pentadecanoyl, iso-C16) -> CDP-1,2-diisohexadecanoylglycerol (14-methyl-pentadecanoyl, iso-C16) + Diphosphate | cytosol | 2.7.7.41 | UIO_RS13610 | -
PGSAI16: isohexadecanoyl-CDPdiacylglycerolsn-glycerol-3-phosphate 3-phosphatidyltransferase | CDP-1,2-diisohexadecanoylglycerol (14-methyl-pentadecanoyl, iso-C16) + Glycerol 3-phosphate -> CMP + proton + Phosphatidylglycerophosphate (14-methylpentadecanoyl, iso-C16) | cytosol | 2.7.8.5 | UIO_RS13720 | -
G3PATI17: isoheptadecanoyl-glycerol-3-phosphate O-acyltransferase | Glycerol 3-phosphate + fa11coa, Iso-C17:0 CoA Isoheptadecanoyl-CoA -> 1-isoheptadecanoyl-sn-glycerol 3-phosphate (15-methyl-hexadecanoyl, iso-C17) + Coenzyme A | cytosol | 2.3.1.15 | UIO_RS13170 and UIO_RS14070 | -
ACOAAGPATI17: isoheptadecanoyl-1-acylglycerol-3-phosphate O-acyltransferase | 1-isoheptadecanoyl-sn-glycerol 3-phosphate (15-methyl-hexadecanoyl, iso-C17) + fa11coa, Iso-C17:0 CoA Isoheptadecanoyl-CoA -> Coenzyme A + 1,2-diisoheptadecanoyl-sn-glycerol 3-phosphate (15-methyl-hexadecanoyl, iso-C17) | cytosol | 2.3.1.51 | UIO_RS16125 | -
DASYNI17: isoheptadecanoyl-phosphatidate cytidylyltransferase | CTP + proton + 1,2-diisoheptadecanoyl-sn-glycerol 3-phosphate (15-methyl-hexadecanoyl, iso-C17) -> CDP-1,2-diisoheptadecanoylglycerol (15-methyl-hexadecanoyl, iso-C17) + Diphosphate | cytosol | 2.7.7.41 | UIO_RS13610 | -
PGSAI17: isoheptadecanoyl-CDPdiacylglycerolsn-glycerol-3-phosphate 3-phosphatidyltransferase | CDP-1,2-diisoheptadecanoylglycerol (15-methyl-hexadecanoyl, iso-C17) + Glycerol 3-phosphate -> CMP + proton + Phosphatidylglycerophosphate (15-methyl-hexadecanoyl, iso-C17) | cytosol | 2.7.8.5 | UIO_RS13720 | -
PGPPI17: isoheptadecanoyl-Phosphatidylglycerophosphate phosphohydrolase | Water + Phosphatidylglycerophosphate (15-methyl-hexadecanoyl, iso-C17) -> Phosphatidylglycerol (15-methyl-hexadecanoyl, iso-C17) + hydrogenphosphate | cytosol | 3.1.3.27 | - | -
PSSAI17: isoheptadecanoyl-CDPdiacylglycerol-serine O-phosphatidyltransferase | CDP-1,2-diisoheptadecanoylglycerol (15-methyl-hexadecanoyl, iso-C17) + L-serine -> CMP + proton + Phosphatidylserine (15-methyl-hexadecanoyl, iso-C17) | cytosol | 2.7.8.8 | - | -
PSDI17: isoheptadecanoyl-phosphatidylserine decarboxylase | proton + Phosphatidylserine (15-methyl-hexadecanoyl, iso-C17) -> Carbon dioxide + Phosphatidylethanolamine (15-methyl-hexadecanoyl, iso-C17) | cytosol | 4.1.1.65 | - | -
PAI17P: isoheptadecanoyl-phosphatidic acid phosphatase | Water + 1,2-diisoheptadecanoyl-sn-glycerol 3-phosphate (15-methyl-hexadecanoyl, iso-C17) -> 1,2-Diisoheptadecanoyl-sn-glycerol + hydrogenphosphate | cytosol | 3.1.3.4 | - | -
IHDGK: isoheptadecanoyl-Diacylglycerol kinase | 1,2-Diisoheptadecanoyl-sn-glycerol + ATP -> ADP + proton + 1,2-diisoheptadecanoyl-sn-glycerol 3-phosphate (15-methyl-hexadecanoyl, iso-C17) | cytosol | 2.7.1.107 | UIO_RS15365 | -
G3PCT: glycerol-3-phosphate cytidylyltransferase | CTP + Glycerol 3-phosphate + proton -> CDPglycerol + Diphosphate | cytosol | 2.7.7.39 | UIO_RS10510 | -
G3PD1: Glycerol-3-Phosphate Dehydrogenase (NAD) | Glycerol 3-phosphate + Nicotinamide adenine dinucleotide <-> Dihydroxyacetone phosphate + proton + Nicotinamide adenine dinucleotide - reduced | cytosol | 1.1.1.94 | UIO_RS14645 | -
ALKP: Alkaline Phosphatase | Dihydroxyacetone phosphate + Water -> glycerone + hydrogenphosphate | cytosol | 3.1.3.1 | UIO_RS07055 | -
G3PD2: glycerol-3-phosphate dehydrogenase (NADP) | Glycerol 3-phosphate + Nicotinamide adenine dinucleotide phosphate -> Dihydroxyacetone phosphate + proton + Nicotinamide adenine dinucleotide phosphate - reduced | cytosol | 1.1.1.94 | UIO_RS14645 | -
G3PD5: glycerol-3-phosphate dehydrogenase (ubiquinone-8) | Glycerol 3-phosphate + Ubiquinone-8 -> Dihydroxyacetone phosphate + Ubiquinol-8 | cytosol | 1.1.99.5 | UIO_RS13805 | -
G3PD6: glycerol-3-phosphate dehydrogenase (menaquinone-8) | Glycerol 3-phosphate + Menaquinone 8 -> Dihydroxyacetone phosphate + Menaquinol 8 | cytosol | 1.1.99.5 | UIO_RS13805 | -
G3PD7: glycerol-3-phosphate dehydrogenase (demethylmenaquinone-8) | 2-Demethylmenaquinone 8 + Glycerol 3-phosphate -> 2-Demethylmenaquinol 8 + Dihydroxyacetone phosphate | cytosol | 1.1.99.5 | UIO_RS13805 | -
G3PD8i: glycerol 3 phosphate dehydrogenase FAD irreversible | Flavin adenine dinucleotide oxidized + Glycerol 3-phosphate -> Dihydroxyacetone phosphate + Flavin adenine dinucleotide reduced | cytosol | - | UIO_RS13805 | -
PSSA180: Phosphatidylserine syntase (n-C18:0) | CDP-1,2-dioctadecanoylglycerol + L-serine -> CMP + proton + phosphatidylserine (dioctadecanoyl, n-C18:0) | cytosol | 2.7.8.8 | - | -
PSD180: Phosphatidylserine decarboxylase (n-C18:0) | proton + phosphatidylserine (dioctadecanoyl, n-C18:0) -> Carbon dioxide + phosphatidylethanolamine (dioctadecanoyl, n-C18:0) | cytosol | 4.1.1.65 | - | -
AIPDUDPMG: anteisopentadecanoyl-UDP-glucosyltransferase (monoglucosyl) | 1,2-Dianteisopentadecanoyl-sn-glycerol + UDPglucose <-> proton + Monoglucosyl-1,2 dianteisopentadecanoylglycerol + UDP | cytosol | - | UIO_RS11885 | -
AIPDUDPG: anteisopentadecanoyl-UDP-glucosyltransferase (diglucosyl) | Monoglucosyl-1,2 dianteisopentadecanoylglycerol + UDPglucose <-> Diglucosyl-1,2 dianteisopentadecanoylglycerol + proton + UDP | cytosol | - | UIO_RS11885 | -
CHCOAL: 6-carboxyhexanoate-CoA ligase | ATP + Coenzyme A + Pimelate -> AMP + Pimeloyl-CoA + Diphosphate | cytosol | 6.2.1.14 | - | -
DAGK120: diacylglycerol kinase (n-C12:0) | 1,2-Diacyl-sn-glycerol (didodecanoyl, n-C12:0) + ATP -> ADP + proton + 1,2-didodecanoyl-sn-glycerol 3-phosphate | cytosol | 2.7.1.107 | UIO_RS15365 | -
DAGK140: diacylglycerol kinase (n-C14:0) | 1,2-Diacyl-sn-glycerol (ditetradecanoyl, n-C14:0) + ATP -> ADP + proton + 1,2-ditetradecanoyl-sn-glycerol 3-phosphate | cytosol | 2.7.1.107 | UIO_RS15365 | -
DAGK141: diacylglycerol kinase (n-C14:1) | 1,2-Diacyl-sn-glycerol (ditetradec-7-enoyl, n-C14:1) + ATP -> ADP + proton + 1,2-ditetradec-7-enoyl-sn-glycerol 3-phosphate | cytosol | 2.7.1.107 | UIO_RS15365 | -
DAGK160: diacylglycerol kinase (n-C16:0) | 1,2-Diacyl-sn-glycerol (dihexadecanoyl, n-C16:0) + ATP -> ADP + proton + 1,2-dihexadecanoyl-sn-glycerol 3-phosphate | cytosol | 2.7.1.107 | UIO_RS15365 | -
DAGK161: diacylglycerol kinase (n-C16:1) | 1,2-Diacyl-sn-glycerol (dihexadec-9-enoyl, n-C16:1) + ATP -> ADP + proton + 1,2-dihexadec-9-enoyl-sn-glycerol 3-phosphate | cytosol | 2.7.1.107 | UIO_RS15365 | -
DAGK181: diacylglycerol kinase (n-C18:1) | 1,2-Diacyl-sn-glycerol (dioctadec-11-enoyl, n-C18:1) + ATP -> ADP + proton + 1,2-dioctadec-11-enoyl-sn-glycerol 3-phosphate | cytosol | 2.7.1.107 | UIO_RS15365 | -
GPDDA1: Glycerophosphodiester Phosphodiesterase (Glycerophosphocholine) | sn-Glycero-3-phosphocholine + Water -> Choline + Glycerol 3-phosphate + proton | cytosol | 3.1.4.2, 3.1.4.46 | (UIO_RS12385 or UIO_RS07655) or (UIO_RS16095 or UIO_RS08550 or UIO_RS11605) | -
IAPDGK: anteisopentadecanoyl-Diacylglycerol kinase | 1,2-Dianteisopentadecanoyl-sn-glycerol + ATP -> ADP + proton + 1,2-dianteisopentadecanoyl-sn-glycerol 3-phosphate (12-methyl-tetradecanoyl, anteiso-C15) | cytosol | 2.7.1.107 | UIO_RS15365 | -
IHXDGK: isohexadecanoyl-Diacylglycerol kinase | 1,2-Diisohexadecanoyl-sn-glycerol + ATP -> ADP + proton + 1,2-diisohexadecanoyl-sn-glycerol 3-phosphate (14-methyl-pentadecanoyl, iso-C16) | cytosol | 2.7.1.107 | UIO_RS15365 | -
IPDGK: isopentadecanoyl-Diacylglycerol kinase | 1,2-Diisopentadecanoyl-sn-glycerol + ATP -> ADP + proton + 1,2-diisopentadecanoyl-sn-glycerol 3-phosphate (13-methyl-tetradecanoyl, iso-C15) | cytosol | 2.7.1.107 | UIO_RS15365 | -
ITDGK: isotetradecanoyl-Diacylglycerol kinase | 1,2-Diisotetradecanoyl-sn-glycerol + ATP -> ADP + proton + 1,2-diisotetradecanoyl-sn-glycerol 3-phosphate (12-methyl-tridecanoyl, iso-C14) | cytosol | 2.7.1.107 | UIO_RS15365 | -
LPLIPAL1E120: Lysophospholipase L1 (2-acylglycerophosphoethanolamine, n-C12:0) | 1-Acyl-sn-glycero-3-phosphoethanolamine (n-C12:0) + Water -> laurate + sn-Glycero-3-phosphoethanolamine + proton | cytosol | 3.1.1.5 | UIO_RS13810 or UIO_RS16305 | -
GPDDA2: Glycerophosphodiester phosphodiesterase (Glycerophosphoethanolamine) | sn-Glycero-3-phosphoethanolamine + Water -> Ethanolamine + Glycerol 3-phosphate + proton | cytosol | 3.1.4.46 | (UIO_RS12385 or UIO_RS07655) or (UIO_RS08550 or UIO_RS11605 or UIO_RS16095) | -
LPLIPAL1E140: Lysophospholipase L1 (2-acylglycerophosphoethanolamine, n-C14:0) | 1-Acyl-sn-glycero-3-phosphoethanolamine (n-C14:0) + Water -> sn-Glycero-3-phosphoethanolamine + proton + tetradecanoate (n-C14:0) | cytosol | 3.1.1.5 | UIO_RS16305 or UIO_RS13810 | -
LPLIPAL1E141: Lysophospholipase L1 (2-acylglycerophosphoethanolamine, n-C14:1) | 1-Acyl-sn-glycero-3-phosphoethanolamine (n-C14:1) + Water -> sn-Glycero-3-phosphoethanolamine + proton + tetradecenoate (n-C14:1) | cytosol | 3.1.1.5 | UIO_RS16305 or UIO_RS13810 | -
LPLIPAL1E160: Lysophospholipase L1 (2-acylglycerophosphoethanolamine, n-C16:0) | 1-Acyl-sn-glycero-3-phosphoethanolamine (n-C16:0) + Water -> sn-Glycero-3-phosphoethanolamine + proton + Hexadecanoate (n-C16:0) | cytosol | 3.1.1.5 | UIO_RS16305 or UIO_RS13810 | -
LPLIPAL1E161: Lysophospholipase L1 (2-acylglycerophosphoethanolamine, n-C16:1) | 1-Acyl-sn-glycero-3-phosphoethanolamine (n-C16:1) + Water -> sn-Glycero-3-phosphoethanolamine + proton + Hexadecenoate (n-C16:1) | cytosol | 3.1.1.5 | UIO_RS16305 or UIO_RS13810 | -
LPLIPAL1E180: Lysophospholipase L1 (2-acylglycerophosphoethanolamine, n-C18:0) | 1-Acyl-sn-glycero-3-phosphoethanolamine (n-C18:0) + Water -> sn-Glycero-3-phosphoethanolamine + proton + octadecanoate (n-C18:0) | cytosol | 3.1.1.5 | UIO_RS13810 or UIO_RS16305 | -
LPLIPAL1E181: Lysophospholipase L1 (2-acylglycerophosphoethanolamine, n-C18:1) | 1-Acyl-sn-glycero-3-phosphoethanolamine (n-C18:1) + Water -> sn-Glycero-3-phosphoethanolamine + proton + octadecenoate (n-C18:1) | cytosol | 3.1.1.5 | UIO_RS13810 or UIO_RS16305 | -
LPLIPAL1G120: Lysophospholipase L1 (2-acylglycerophosphoglycerol, n-C12:0) | 1-Acyl-sn-glycero-3-phosphoglycerol (n-C12:0) + Water -> laurate + Glycerophosphoglycerol + proton | cytosol | 3.1.1.5 | UIO_RS13810 or UIO_RS16305 | -
GPDDA4: Glycerophosphodiester phosphodiesterase (Glycerophosphoglycerol) | Glycerophosphoglycerol + Water -> Glycerol 3-phosphate + Glycerol + proton | cytosol | 3.1.4.46 | (UIO_RS12385 or UIO_RS07655) or (UIO_RS16095 or UIO_RS08550 or UIO_RS11605) | -
LPLIPAL1G140: Lysophospholipase L1 (2-acylglycerophosphoglycerol, n-C14:0) | 1-Acyl-sn-glycero-3-phosphoglycerol (n-C14:0) + Water -> Glycerophosphoglycerol + proton + tetradecanoate (n-C14:0) | cytosol | 3.1.1.5 | UIO_RS13810 or UIO_RS16305 | -
LPLIPAL1G141: Lysophospholipase L1 (2-acylglycerophosphoglycerol, n-C14:1) | 1-Acyl-sn-glycero-3-phosphoglycerol (n-C14:1) + Water -> Glycerophosphoglycerol + proton + tetradecenoate (n-C14:1) | cytosol | 3.1.1.5 | UIO_RS13810 or UIO_RS16305 | -
LPLIPAL1G160: Lysophospholipase L1 (2-acylglycerophosphoglycerol, n-C16:0) | 1-Acyl-sn-glycero-3-phosphoglycerol (n-C16:0) + Water -> Glycerophosphoglycerol + proton + Hexadecanoate (n-C16:0) | cytosol | 3.1.1.5 | UIO_RS16305 or UIO_RS13810 | -
LPLIPAL1G161: Lysophospholipase L1 (2-acylglycerophosphoglycerol, n-C16:1) | 1-Acyl-sn-glycero-3-phosphoglycerol (n-C16:1) + Water -> Glycerophosphoglycerol + proton + Hexadecenoate (n-C16:1) | cytosol | 3.1.1.5 | UIO_RS16305 or UIO_RS13810 | -
LPLIPAL1G180: Lysophospholipase L1 (2-acylglycerophosphoglycerol, n-C18:0) | 1-Acyl-sn-glycero-3-phosphoglycerol (n-C18:0) + Water -> Glycerophosphoglycerol + proton + octadecanoate (n-C18:0) | cytosol | 3.1.1.5 | UIO_RS16305 or UIO_RS13810 | -
LPLIPAL1G181: Lysophospholipase L1 (2-acylglycerophosphoglycerol, n-C18:1) | 1-Acyl-sn-glycero-3-phosphoglycerol (n-C18:1) + Water -> Glycerophosphoglycerol + proton + octadecenoate (n-C18:1) | cytosol | 3.1.1.5 | UIO_RS16305 or UIO_RS13810 | -
LPLIPAL2A120: Lysophospholipase L2 (2-acylglycerophosphotidate, n-C12:0) | 2-dodecanoyl-sn-glycerol 3-phosphate + Water -> laurate + Glycerol 3-phosphate + 2 proton | cytosol | 3.1.1.5 | UIO_RS13810 or UIO_RS16305 | -
LPLIPAL2A140: Lysophospholipase L2 (2-acylglycerophosphotidate, n-C14:0) | 2-tetradecanoyl-sn-glycerol 3-phosphate + Water -> Glycerol 3-phosphate + 2 proton + tetradecanoate (n-C14:0) | cytosol | 3.1.1.5 | UIO_RS13810 or UIO_RS16305 | -
LPLIPAL2A141: Lysophospholipase L2 (2-acylglycerophosphotidate, n-C14:1) | 2-tetradec-7-enoyl-sn-glycerol 3-phosphate + Water -> Glycerol 3-phosphate + 2 proton + tetradecenoate (n-C14:1) | cytosol | 3.1.1.5 | UIO_RS13810 or UIO_RS16305 | -
LPLIPAL2A160: Lysophospholipase L2 (2-acylglycerophosphotidate, n-C16:0) | 2-hexadecanoyl-sn-glycerol 3-phosphate + Water -> Glycerol 3-phosphate + 2 proton + Hexadecanoate (n-C16:0) | cytosol | 3.1.1.5 | UIO_RS13810 or UIO_RS16305 | -
LPLIPAL2A161: Lysophospholipase L2 (2-acylglycerophosphotidate, n-C16:1) | 2-hexadec-9-enoyl-sn-glycerol 3-phosphate + Water -> Glycerol 3-phosphate + 2 proton + Hexadecenoate (n-C16:1) | cytosol | 3.1.1.5 | UIO_RS16305 or UIO_RS13810 | -
LPLIPAL2A180: Lysophospholipase L2 (2-acylglycerophosphotidate, n-C18:0) | 2-octadecanoyl-sn-glycerol 3-phosphate + Water -> Glycerol 3-phosphate + 2 proton + octadecanoate (n-C18:0) | cytosol | 3.1.1.5 | UIO_RS16305 or UIO_RS13810 | -
LPLIPAL2A181: Lysophospholipase L2 (2-acylglycerophosphotidate, n-C18:1) | 2-octadec-11-enoyl-sn-glycerol 3-phosphate + Water -> Glycerol 3-phosphate + 2 proton + octadecenoate (n-C18:1) | cytosol | 3.1.1.5 | UIO_RS13810 or UIO_RS16305 | -
LPLIPAL2E120: Lysophospholipase L2 (2-acylglycerophosphoethanolamine, n-C12:0) | 2-Acyl-sn-glycero-3-phosphoethanolamine (n-C12:0) + Water -> laurate + sn-Glycero-3-phosphoethanolamine + proton | cytosol | 3.1.1.5 | UIO_RS13810 or UIO_RS16305 | -
LPLIPAL2E140: Lysophospholipase L2 (2-acylglycerophosphoethanolamine, n-C14:0) | 2-Acyl-sn-glycero-3-phosphoethanolamine (n-C14:0) + Water -> sn-Glycero-3-phosphoethanolamine + proton + tetradecanoate (n-C14:0) | cytosol | 3.1.1.5 | UIO_RS13810 or UIO_RS16305 | -
LPLIPAL2E141: Lysophospholipase L2 (2-acylglycerophosphoethanolamine, n-C14:1) | 2-Acyl-sn-glycero-3-phosphoethanolamine (n-C14:1) + Water -> sn-Glycero-3-phosphoethanolamine + proton + tetradecenoate (n-C14:1) | cytosol | 3.1.1.5 | UIO_RS13810 or UIO_RS16305 | -
LPLIPAL2E160: Lysophospholipase L2 (2-acylglycerophosphoethanolamine, n-C16:0) | 2-Acyl-sn-glycero-3-phosphoethanolamine (n-C16:0) + Water -> sn-Glycero-3-phosphoethanolamine + proton + Hexadecanoate (n-C16:0) | cytosol | 3.1.1.5 | UIO_RS16305 or UIO_RS13810 | -
LPLIPAL2E161: Lysophospholipase L2 (2-acylglycerophosphoethanolamine, n-C16:1) | 2-Acyl-sn-glycero-3-phosphoethanolamine (n-C16:1) + Water -> sn-Glycero-3-phosphoethanolamine + proton + Hexadecenoate (n-C16:1) | cytosol | 3.1.1.5 | UIO_RS13810 or UIO_RS16305 | -
LPLIPAL2E180: Lysophospholipase L2 (2-acylglycerophosphoethanolamine, n-C18:0) | 2-Acyl-sn-glycero-3-phosphoethanolamine (n-C18:0) + Water -> sn-Glycero-3-phosphoethanolamine + proton + octadecanoate (n-C18:0) | cytosol | 3.1.1.5 | UIO_RS16305 or UIO_RS13810 | -
LPLIPAL2E181: Lysophospholipase L2 (2-acylglycerophosphoethanolamine, n-C18:1) | 2-Acyl-sn-glycero-3-phosphoethanolamine (n-C18:1) + Water -> sn-Glycero-3-phosphoethanolamine + proton + octadecenoate (n-C18:1) | cytosol | 3.1.1.5 | UIO_RS13810 or UIO_RS16305 | -
LPLIPAL2G120: Lysophospholipase L2 (2-acylglycerophosphoglycerol, n-C12:0) | 2-Acyl-sn-glycero-3-phosphoglycerol (n-C12:0) + Water -> laurate + Glycerophosphoglycerol + proton | cytosol | 3.1.1.5 | UIO_RS13810 or UIO_RS16305 | -
LPLIPAL2G140: Lysophospholipase L2 (2-acylglycerophosphoglycerol, n-C14:0) | 2-Acyl-sn-glycero-3-phosphoglycerol (n-C14:0) + Water -> Glycerophosphoglycerol + proton + tetradecanoate (n-C14:0) | cytosol | 3.1.1.5 | UIO_RS16305 or UIO_RS13810 | -
LPLIPAL2G141: Lysophospholipase L2 (2-acylglycerophosphoglycerol, n-C14:1) | 2-Acyl-sn-glycero-3-phosphoglycerol (n-C14:1) + Water -> Glycerophosphoglycerol + proton + tetradecenoate (n-C14:1) | cytosol | 3.1.1.5 | UIO_RS16305 or UIO_RS13810 | -
LPLIPAL2G160: Lysophospholipase L2 (2-acylglycerophosphoglycerol, n-C16:0) | 2-Acyl-sn-glycero-3-phosphoglycerol (n-C16:0) + Water -> Glycerophosphoglycerol + proton + Hexadecanoate (n-C16:0) | cytosol | 3.1.1.5 | UIO_RS13810 or UIO_RS16305 | -
LPLIPAL2G161: Lysophospholipase L2 (2-acylglycerophosphoglycerol, n-C16:1) | 2-Acyl-sn-glycero-3-phosphoglycerol (n-C16:1) + Water -> Glycerophosphoglycerol + proton + Hexadecenoate (n-C16:1) | cytosol | 3.1.1.5 | UIO_RS16305 or UIO_RS13810 | -
LPLIPAL2G180: Lysophospholipase L2 (2-acylglycerophosphoglycerol, n-C18:0) | 2-Acyl-sn-glycero-3-phosphoglycerol (n-C18:0) + Water -> Glycerophosphoglycerol + proton + octadecanoate (n-C18:0) | cytosol | 3.1.1.5 | UIO_RS13810 or UIO_RS16305 | -
LPLIPAL2G181: Lysophospholipase L2 (2-acylglycerophosphoglycerol, n-C18:1) | 2-Acyl-sn-glycero-3-phosphoglycerol (n-C18:1) + Water -> Glycerophosphoglycerol + proton + octadecenoate (n-C18:1) | cytosol | 3.1.1.5 | UIO_RS16305 or UIO_RS13810 | -